Path2Models BMID000000142815: Pantothenate and CoA biosynthesis
Organism: Helicobacter pylori Rif1
16 reactions and 10 genes.
The model assigns no subsystems; reactions are grouped by the KEGG pathway of their KEGG reaction, so a group may be only a fragment of its pathway. Arrows are two-way because the pipeline did not curate directions.

1. L-Valine:2-oxoglutarate aminotransferase (MNXR32586_i), EC 2.6.1.42, 2.6.1.6
   3-methyl-2-oxobutanoate + L-glutamate ⇌ L-valine zwitterion + 2-oxoglutarate  (intracellular)
   Genes: C695_07620
   KEGG R01214

2. L-aspartate 1-carboxy-lyase (beta-alanine-forming) (MNXR855_i), EC 4.1.1.11, 4.1.1.15
   H(+) + L-aspartate(1-) ⇌ CO(2) + beta-alanine zwitterion  (intracellular)
   Genes: C695_00160
   KEGG R00489

3. (R)-Pantoate:beta-alanine ligase (AMP-forming) (MNXR4088_i), EC 6.3.2.1
   H(+) + diphosphate(3-) + AMP + (R)-pantothenate ⇌ beta-alanine zwitterion + ATP + (R)-pantoate  (intracellular)
   Genes: C695_00030
   KEGG R02473

4. Pantothenate amidohydrolase (MNXR6078_i), EC 3.5.1.22
   H2O + (R)-pantothenate ⇌ beta-alanine zwitterion + (R)-pantoate  (intracellular)
   Genes: C695_00030
   KEGG R02474

5. N-[(R)-4'-Phosphopantothenoyl]-L-cysteine carboxy-lyase (MNXR4382_i), EC 4.1.1.36
   H(+) + N-[(R)-4-phosphonatopantothenoyl]-L-cysteinate ⇌ CO(2) + D-pantetheine 4'-phosphate  (intracellular)
   Genes: C695_04320
   KEGG R03269

6. ATP:pantothenate 4'-phosphotransferase (MNXR5843_i), EC 2.7.1.33, 2.7.1.34
   H(+) + D-pantetheine 4'-phosphate + ADP ⇌ pantetheine + ATP  (intracellular)
   Genes: C695_04425
   KEGG R02971

7. ATP:pantetheine-4'-phosphate adenylyltransferase (MNXR4514_i), EC 2.7.7.3
   H(+) + ATP + D-pantetheine 4'-phosphate ⇌ diphosphate(3-) + 3'-dephospho-CoA(2-)  (intracellular)
   Genes: C695_07655
   KEGG R03035

8. ATP:dephospho-CoA 3'-phosphotransferase (MNXR1772_i), EC 2.7.1.24
   H(+) + CoA + ADP ⇌ ATP + 3'-dephospho-CoA(2-)  (intracellular)
   Genes: C695_04270
   KEGG R00130

9. Dephospho-CoA nucleotidohydrolase (MNXR1773_i), EC 3.6.1.9
   H2O + 3'-dephospho-CoA(2-) ⇌ 2 H(+) + AMP + D-pantetheine 4'-phosphate  (intracellular)
   Genes: C695_07655
   KEGG R03036

10. (R)-4'-Phosphopantothenate:L-cysteine ligase (MNXR4401_i), EC 6.3.2.5
   H(+) + diphosphate(3-) + AMP + N-[(R)-4-phosphonatopantothenoyl]-L-cysteinate ⇌ ATP + (R)-4'-phosphopantothenate + L-cysteine zwitterion  (intracellular)
   Genes: C695_04320
   KEGG R04230

11. (R)-4'-Phosphopantothenate:L-cysteine ligase (MNXR4400_i), EC 6.3.2.5
   (R)-4'-phosphopantothenate + L-cysteine zwitterion + CTP(3-) ⇌ H(+) + diphosphate(3-) + CMP + N-[(R)-4-phosphonatopantothenoyl]-L-cysteinate  (intracellular)
   Genes: C695_04320
   KEGG R04231

12. ATP:pantothenate 4'-phosphotransferase (MNXR15661_i), EC 2.7.1.33
   H(+) + N-[(R)-4-phosphonatopantothenoyl]-L-cysteinate + ADP ⇌ ATP + N-[(R)-pantothenoyl]-L-cysteinate  (intracellular)
   Genes: C695_04425
   KEGG R04391

13. ATP:pantothenate 4'-phosphotransferase (MNXR4362_i), EC 2.7.1.33
   H(+) + (R)-4'-phosphopantothenate + ADP ⇌ ATP + (R)-pantothenate  (intracellular)
   Genes: C695_04425
   KEGG R03018

14. CoA:apo-[acyl-carrier-protein] pantetheinephosphotransferase (MNXR35618_i), EC 2.7.8.-, 2.7.8.7
   CoA + apo-[acyl-carrier protein] ⇌ adenosine 3',5'-bisphosphate + holo-[acyl-carrier protein]  (intracellular)
   Genes: C695_04145
   KEGG R01625

15. 5,10-Methylenetetrahydrofolate:3-methyl-2-oxobutanoate hydroxymethyltransferase (MNXR3626_i), EC 2.1.2.11
   (6R)-5,10-methylenetetrahydrofolate + H2O + 3-methyl-2-oxobutanoate ⇌ (6S)-5,6,7,8-tetrahydrofolate + 2-dehydropantoate  (intracellular)
   Genes: C695_05475
   KEGG R01226

16. 2,3-Dihydroxy-3-methylbutanoate:NADP+ oxidoreductase (isomerizing) (MNXR3145_i), EC 1.1.1.86
   H(+) + 2-acetyllactate + NADPH ⇌ NADP(+) + 2,3-dihydroxy-3-methylbutanoate  (intracellular)
   Genes: C695_01670
   KEGG R03051, R04439